Ruminococcus_2 (cgj-tang/MAMBO_MCMC_run): Pentose phosphate pathway
Organism: an organism or community that the file does not name
8 reactions and 11 genes.
The model file names no subsystems; reactions are grouped by the subsystem or pathway that their identifiers have in BiGG, VMH, KEGG or MetaCyc, so a group may be only a fragment of its pathway.

1. ATP:2-dehydro-3-deoxy-D-gluconate 6-phosphotransferase, EC 2.7.1.178, 2.7.1.45
   ATP + 2-keto-3-deoxygluconate ⇌ ADP + 2-Keto-3-deoxy-6-phosphogluconate  (cytosol_0)
   Genes: (kb|g.508.peg.354) or (kb|g.508.peg.3567) or (kb|g.508.peg.50)

2. 2-dehydro-3-deoxy-D-gluconate-6-phosphate, EC 4.1.2.-, 4.1.2.14
   2-Keto-3-deoxy-6-phosphogluconate ⇌ Pyruvate + Glyceraldehyde3-phosphate  (cytosol_0)
   Genes: (kb|g.508.peg.911) and (kb|g.508.peg.911)

3. Sedoheptulose-7-phosphate:D-glyceraldehyde-3-phosphate, EC 2.2.1.1
   Glyceraldehyde3-phosphate + Sedoheptulose7-phosphate ⇌ ribose-5-phosphate + D-Xylulose5-phosphate  (cytosol_0)
   Genes: (kb|g.508.peg.621) or (kb|g.508.peg.642)

4. ATP:D-ribose-5-phosphate pyrophosphotransferase, EC 2.7.6.1
   ATP + ribose-5-phosphate ⇌ AMP + PRPP  (cytosol_0)
   Genes: kb|g.508.peg.756

5. D-Ribose-5-phosphate ketol-isomerase, EC 5.3.1.6
   ribose-5-phosphate ⇌ D-Ribulose5-phosphate  (cytosol_0)
   Genes: kb|g.508.peg.1777

6. D-Ribulose-5-phosphate 3-epimerase, EC 5.1.3.1
   D-Ribulose5-phosphate ⇌ D-Xylulose5-phosphate  (cytosol_0)
   Genes: kb|g.508.peg.3409

7. D-Xylulose 5-phosphate D-glyceraldehyde-3-phosphate-lyase, EC 4.1.2.22, 4.1.2.9
   Phosphate + H+ + D-Xylulose5-phosphate → H2O + Glyceraldehyde3-phosphate + Acetylphosphate  (cytosol_0)
   Genes: kb|g.508.peg.670

8. Sedoheptulose-7-phosphate:D-glyceraldehyde-3-phosphate, EC 2.2.1.2
   Glyceraldehyde3-phosphate + Sedoheptulose7-phosphate ⇌ D-fructose-6-phosphate + D-Erythrose4-phosphate  (cytosol_0)
   Genes: kb|g.508.peg.2976